One subsystem of 47715.1833 (emmamglass/ProbioticsAndWomensHealth), a genome-scale metabolic model of Lacticaseibacillus rhamnosus: 7 reactions and 16 genes.
The model file names no subsystems; reactions are grouped by the subsystem or pathway that their identifiers have in BiGG, VMH, KEGG or MetaCyc, so a group may be only a fragment of its pathway.
Identifiers like myl:C3E77_01360 are KEGG genes, often of other species, which seem to stand in for this genome's matching genes.

1. Hexokinase, EC 2.7.1.1, 2.7.1.2
   D-Glucose + ATP <=> D-glucose-6-phosphate + ADP + H+  (cytosol)
   Genes: myl:C3E77_01360 or aon:DEH84_11885 or lra:LRHK_1675 or azr:CJ010_12065 or rdp:RD2015_3675 or bfn:OI25_705 or rgu:A4W93_04245

2. Myo-Inositol-1(Or 4)-Monophosphatase, EC 3.1.3.25
   Inositol 3-phosphate + H2O => Phosphate + L-Inositol  (cytosol)
   Genes: lrl:LC705_01340 or eat:EAT1b_2794

3. myo-Inositol:NAD+ 2-oxidoreductase, EC 1.1.1.18
   NAD + L-Inositol <=> 2-Inosose + NADH + H+  (cytosol)
   Genes: lro:LOCK900_0250 or lrh:LGG_00267

4. Dttp:Alpha-D-Glucose-1-Phosphate Thymidylyltransferase, EC 2.7.7.24
   Glucose-1-phosphate + TTP <=> PPi + dTDPglucose  (cytosol)
   Genes: lrl:LC705_02040

5. Dtdp-Glucose 4,6-Dehydratase, EC 4.2.1.46
   dTDPglucose => dTDP-4-oxo-6-deoxy-D-glucose + H2O  (cytosol)
   Genes: lrl:LC705_02038

6. dTDP-4-dehydro-6-deoxy-D-glucose 3,5-epimerase, EC 5.1.3.13
   dTDP-4-oxo-6-deoxy-D-glucose <=> dTDP-4-oxo-L-rhamnose  (cytosol)
   Genes: lrh:LGG_00107 or lro:LOCK900_1991

7. Dtdp-4-Dehydrorhamnose Reductase, EC 1.1.1.133
   dTDP-4-oxo-L-rhamnose + NADPH + H+ <=> dTDP-rhamnose + NADP  (cytosol)
   Genes: lrl:LC705_02037

Genes: lrl:LC705_02038, lro:LOCK900_0250, lrh:LGG_00267, myl:C3E77_01360, aon:DEH84_11885, lra:LRHK_1675, azr:CJ010_12065, rdp:RD2015_3675, bfn:OI25_705, rgu:A4W93_04245, lrl:LC705_01340, eat:EAT1b_2794, lrl:LC705_02037, lrh:LGG_00107, lro:LOCK900_1991, lrl:LC705_02040

Subsystem: Streptomycin biosynthesis